Folate metabolism in Clostridioides mangenotii TR
Subsystem of AGORA2 Clostridioides mangenotii TR, a genome-scale metabolic model of Clostridioides mangenotii TR, version 2.01. It holds 19 reactions and 11 genes.

1. dihydroneopterin aldolase, EC 4.1.2.25
   Dihydroneopterin → 2-Amino-4-hydroxy-6-hydroxymethyl-7,8-dihydropteridine + glycolaldehyde  (cytosol)
   Genes: T473_RS0102900
   MetaNetX MNXR1567

2. dihydropteroate synthase, EC 2.5.1.15
   2-Amino-4-hydroxy-6-hydroxymethyl-7,8-dihydropteridine + 4-Aminobenzoate → Dihydropteroate + Water  (cytosol)
   Genes: T473_RS0102905
   MetaNetX MNXR1587

3. dihydrofolate synthase, EC 6.3.2.12
   ATP + Dihydropteroate + L-glutamate → ADP + 7,8-Dihydrofolate + proton + hydrogenphosphate  (cytosol)
   Genes: T473_RS0109365 and T473_RS0109365
   MetaNetX MNXR32670

4. dihydrofolate reductase, EC 1.5.1.3
   7,8-Dihydrofolate + Nicotinamide adenine dinucleotide phosphate ⇌ Folate + Nicotinamide adenine dinucleotide phosphate - reduced  (cytosol)
   Genes: T473_RS0109040
   MetaNetX MNXR2269

5. Dihydrofolate Reductase, EC 1.5.1.3
   7,8-Dihydrofolate + proton + Nicotinamide adenine dinucleotide phosphate - reduced ⇌ Nicotinamide adenine dinucleotide phosphate + 5,6,7,8-Tetrahydrofolate  (cytosol)
   Genes: T473_RS0109040
   Rhea 15012; KEGG R00939; MetaNetX MNXR97401

6. TetrahydrofolateL-glutamate gamma-ligase (ADP-forming), EC 6.3.2.17
   ATP + L-glutamate + 5,6,7,8-Tetrahydrofolate → ADP + proton + hydrogenphosphate + Tetrahydrofolyl-[Glu](2)  (cytosol)
   Genes: T473_RS0109365 and T473_RS0109365
   MetaNetX MNXR82872

7. Formate-Tetrahydrofolate Ligase, EC 6.3.2.17
   ATP + Formate + 5,6,7,8-Tetrahydrofolate → 10-Formyltetrahydrofolate + ADP + hydrogenphosphate  (cytosol)
   Genes: T473_RS0104450
   MetaNetX MNXR2319

8. Folylpolyglutamate Synthetase (10Fthf), EC 6.3.2.17
   10-Formyltetrahydrofolate + ATP + 4 L-glutamate → 10-formyltetrahydrofolate-[Glu](5) + ADP + 3 Water + proton + hydrogenphosphate  (cytosol)
   Genes: T473_RS0109365 and T473_RS0109365
   MetaNetX MNXR81305

9. Methenyltetrahydrofolate Cyclohydrolase, EC 3.5.4.9
   Water + 5,10-Methenyltetrahydrofolate ⇌ 10-Formyltetrahydrofolate + proton  (cytosol)
   Genes: T473_RS0104450 or (T473_RS0104460 and T473_RS0104460)
   Rhea 23703; KEGG R01655; MetaNetX MNXR101748

10. 2-amino-4-hydroxy-6-hydroxymethyldihydropteridine diphosphokinase, EC 2.7.6.3
   2-Amino-4-hydroxy-6-hydroxymethyl-7,8-dihydropteridine + ATP → 2-Amino-4-hydroxy-6-hydroxymethyl-7,8-dihydropteridine diphosphate + AMP + proton  (cytosol)
   Genes: T473_RS0102895
   MetaNetX MNXR55638

11. dihydropteroate synthase, EC 2.5.1.15
   2-Amino-4-hydroxy-6-hydroxymethyl-7,8-dihydropteridine diphosphate + 4-Aminobenzoate → Dihydropteroate + Diphosphate  (cytosol)
   Genes: T473_RS0102905
   MetaNetX MNXR69004

12. Formiminotetrahydrofolate Cyclodeaminase (Ec 4.3.1.4), EC 3.2.1.18
   5-Formiminotetrahydrofolate + 2 proton ⇌ 5,10-Methenyltetrahydrofolate + Ammonium  (cytosol)
   Genes: T473_RS0104455
   MetaNetX MNXR82885

13. Methylenetetrahydrofolate Dehydrogenase (NADP), EC 1.5.1.5
   5,10-Methylenetetrahydrofolate + Nicotinamide adenine dinucleotide phosphate ⇌ 5,10-Methenyltetrahydrofolate + Nicotinamide adenine dinucleotide phosphate - reduced  (cytosol)
   Genes: T473_RS0104460 and T473_RS0104460
   Rhea 22815; KEGG R01220; MetaNetX MNXR101749

14. 5-Formethyltetrahydrofolate Cyclo-Ligase, EC 6.3.3.2
   5-formyltetrahydrofolate(2-) + ATP → ADP + 5,10-Methenyltetrahydrofolate + hydrogenphosphate  (cytosol)
   Genes: T473_RS0106700
   Rhea 10491; KEGG R02301; MetaNetX MNXR99668

15. methylenetetrahydrofolate reductase NADPH2, EC 1.5.1.20
   5-Methyltetrahydrofolate + Nicotinamide adenine dinucleotide phosphate ⇌ 2 proton + 5,10-Methylenetetrahydrofolate + Nicotinamide adenine dinucleotide phosphate - reduced  (cytosol)
   Genes: T473_RS0104470
   MetaNetX MNXR3645

16. GTP 7, 8-8, 9-Dihydrolase, EC 3.5.4.16
   GTP + Water → Formamidopyrimidine nucleoside triphosphate  (cytosol)
   Genes: T473_RS0102910
   MetaNetX MNXR2834

17. Formamidopyrimidine Nucleoside Triphosphate 7, 8-8, 9-Dihydrolase, EC 3.5.4.16
   Formamidopyrimidine nucleoside triphosphate + Water → 2,5-Diaminopyrimidine nucleoside triphosphate + Formate + proton  (cytosol)
   Genes: T473_RS0102910
   MetaNetX MNXR85297

18. GTP 7, 8-8, 9-Dihydrolase, EC 3.5.4.16
   2,5-Diaminopyrimidine nucleoside triphosphate → 2,5-Diamino-6-(5-triphosphoryl-3,4-trihydroxy-2-oxopentyl)- amino-4-oxopyrimidine  (cytosol)
   Genes: T473_RS0102910
   MetaNetX MNXR74388

19. 2-Amino-4-Hydroxy-6- (Erythro-1, 2, 3-Trihydroxypropyl) Dihydropteridine Triphosphate 7, 8-8, 9-Dihydrolase, EC 3.5.4.16
   7,8-dihydroneopterin 3-triphosphate(4-) + Water → 2,5-Diamino-6-(5-triphosphoryl-3,4-trihydroxy-2-oxopentyl)- amino-4-oxopyrimidine  (cytosol)
   Genes: T473_RS0102910
   MetaNetX MNXR74304